16bestgem Thalassiosira pseudonana: sciadonate biosynthesis
Organism: Thalassiosira pseudonana
3 reactions and 12 genes.

reaction | equation | compartment | EC | gene rule | PMID
RXN-16094 | malonyl-CoA + linoleoyl-CoA + H+ → (11Z,14Z)-3-oxoicosadienoyl-CoA + CO2 + coenzyme A | cytosol | - | (THAPSDRAFT_3741) or (THAPSDRAFT_728) or (THAPSDRAFT_93) or (THAPSDRAFT_22362) or (THAPSDRAFT_263707) or (THAPS_23386) | -
RXN-16095 | (11Z,14Z)-3-oxoicosadienoyl-CoA + NADPH + H+ → (3R,11Z,14Z)-3-hydroxyicosadienoyl-CoA + NADP+ | cytosol | - | (THAPSDRAFT_22650) or (THAPS_35459) | -
RXN-16097 | (2E,11Z,14Z)-icosatrienoyl-CoA + NADPH + H+ → (11Z,14Z)-icosadienoyl-CoA + NADP+ | cytosol | - | (THAPSDRAFT_9867) or (THAPSDRAFT_33911) or (THAPSDRAFT_263997 and THAPSDRAFT_263994) | -

Genes: THAPSDRAFT_3741, THAPSDRAFT_728, THAPSDRAFT_93, THAPSDRAFT_22362, THAPSDRAFT_263707, THAPS_23386, THAPSDRAFT_22650, THAPS_35459, THAPSDRAFT_9867, THAPSDRAFT_33911, THAPSDRAFT_263997, THAPSDRAFT_263994